A KEGG organism pathway
Organism: Buchnera aphidicola Ua (Uroleucon ambrosiae) (Prokaryotes > Bacteria > Enterobacteria > Buchnera)
Genes are placed on KEGG's reference pathway by orthology. The organism may not use every step.

Reactions:
* Enzyme N6-(dihydrolipoyl)lysine => Enzyme N6-(lipoyl)lysine. Enzyme N6-(dihydrolipoyl)lysine + NAD+ <=> Enzyme N6-(lipoyl)lysine + NADH + H+ (R07618, EC 1.8.1.4). Catalysed by dihydrolipoyl dehydrogenase: lpdA (BUAMB_192).

This pathway is Valine, leucine and isoleucine degradation - Buchnera aphidicola Ua (Uroleucon ambrosiae).
KEGG pathway buh00280
Class: Metabolism > Amino acid metabolism
